One subsystem of SRR9275132.asm1 (Gibbons-Lab/2021_microbiome_course_data), a genome-scale metabolic model of an organism or community that the file does not name: 20 reactions and 8 genes.
The model file names no subsystems; reactions are grouped by the subsystem or pathway that their identifiers have in BiGG, VMH, KEGG or MetaCyc, so a group may be only a fragment of its pathway.

1. DATP:cytidine 5'-phosphotransferase, EC 2.7.1.48
   Cytidine + DATP => CMP + DADP + H+  (cytosol)
   Genes: k141_518_9

2. DATP:uridine 5'-phosphotransferase, EC 2.7.1.48
   DATP + Uridine => DADP + H+ + UMP  (cytosol)
   Genes: k141_518_9

3. DCMP deaminase, EC 3.5.4.12
   DCMP + H2O + H+ => DUMP + Ammonium  (cytosol)
   Genes: k141_680_8 or k141_847_253

4. DGTP:cytidine 5'-phosphotransferase, EC 2.7.1.48
   Cytidine + DGTP => CMP + DGDP + H+  (cytosol)
   Genes: k141_518_9

5. DGTP:uridine 5'-phosphotransferase, EC 2.7.1.48
   DGTP + Uridine => DGDP + H+ + UMP  (cytosol)
   Genes: k141_518_9

6. Dihydropyrimidinase, EC 3.5.2.2
   5,6-dihydrouracil + H2O => N-Carbamoyl-beta-alanine + H+  (cytosol)
   Genes: k141_364_1

7. Beta-ureidopropionase, EC 3.5.1.6
   N-Carbamoyl-beta-alanine + H2O + 2 H+ => Beta-Alanine + CO2 + Ammonium  (cytosol)
   Genes: k141_925_2

8. DTTP:cytidine 5'-phosphotransferase, EC 2.7.1.48
   Cytidine + DTTP => CMP + DTDP + H+  (cytosol)
   Genes: k141_518_9

9. DTTP:uridine 5'-phosphotransferase, EC 2.7.1.48
   DTTP + Uridine => DTDP + H+ + UMP  (cytosol)
   Genes: k141_518_9

10. RNTR3_2
   CTP + Reduced FMN => DCTP + FMN C17H19N4O9P + H2O  (cytosol)
   Genes: k141_543_39

11. DCTP:cytidine 5'-phosphotransferase, EC 2.7.1.48
   Cytidine + DCTP => CMP + DCDP + H+  (cytosol)
   Genes: k141_518_9

12. DCTP:uridine 5'-phosphotransferase, EC 2.7.1.48
   DCTP + Uridine => DCDP + H+ + UMP  (cytosol)
   Genes: k141_518_9

13. RNTR4_2
   Reduced FMN + UTP => DUTP + FMN C17H19N4O9P + H2O  (cytosol)
   Genes: k141_543_39

14. DUTP:cytidine 5'-phosphotransferase, EC 2.7.1.48
   Cytidine + DUTP <=> CMP + DUDP + H+  (cytosol)
   Genes: k141_518_9

15. DUTP:uridine 5'-phosphotransferase, EC 2.7.1.48
   DUTP + Uridine => DUDP + H+ + UMP  (cytosol)
   Genes: k141_518_9

16. UTP:cytidine 5'-phosphotransferase, EC 2.7.1.48
   Cytidine + UTP => CMP + H+ + UDP  (cytosol)
   Genes: k141_518_9

17. UTP:uridine 5'-phosphotransferase, EC 2.7.1.48
   Uridine + UTP => H+ + UDP + UMP  (cytosol)
   Genes: k141_518_9

18. ITP:cytidine 5'-phosphotransferase, EC 2.7.1.48
   Cytidine + ITP => CMP + H+ + IDP  (cytosol)
   Genes: k141_518_9 or k141_554_16

19. Pyruvate kinase(5), EC 2.7.1.40
   H+ + IDP + Phosphoenolpyruvate => ITP + Pyruvate  (cytosol)
   Genes: k141_386_24

20. Uridine kinase (ITP:Uridine), EC 2.7.1.48
   ITP + Uridine => H+ + IDP + UMP  (cytosol)
   Genes: k141_518_9 or k141_554_16

Genes: k141_925_2, k141_518_9, k141_680_8, k141_847_253, k141_364_1, k141_554_16, k141_386_24, k141_543_39

Subsystem: Pyrimidine metabolism